AGORA2 Staphylococcus aureus subsp aureus CGS00: Exchange/demand reaction
Organism: Staphylococcus aureus subsp aureus CGS00
178 reactions and 111 genes.

reaction | equation | compartment | EC | gene rule | PMID
DM_atp_c_: Demand for ATP, Cytosolic | ATP + H2O → ADP + H+ + phosphate | cytosol | - | - | -
dreplication: DNA replication | → DNA replication | cytosol | - | CGSSA00_RS16645 and CGSSA00_RS22890 and CGSSA00_RS27060 and CGSSA00_RS27055 and CGSSA00_RS28025 and CGSSA00_RS16035 and CGSSA00_RS19555 and CGSSA00_RS19550 and CGSSA00_RS23710 and CGSSA00_RS22975 and (CGSSA00_RS21085 or CGSSA00_RS27440) and unknown gene and CGSSA00_RS19530 and CGSSA00_RS23625 and CGSSA00_RS23630 and CGSSA00_RS19535 and CGSSA00_RS16740 and CGSSA00_RS15685 and CGSSA00_RS16155 and unknown gene and CGSSA00_RS15680 and CGSSA00_RS22775 and CGSSA00_RS15560 | -
pbiosynthesis: Protein biosynthesis | → Protein biosynthesis | cytosol | - | CGSSA00_RS16450 and CGSSA00_RS25730 and CGSSA00_RS16370 and CGSSA00_RS19600 and CGSSA00_RS27030 and CGSSA00_RS19525 and CGSSA00_RS22835 and CGSSA00_RS25715 and CGSSA00_RS25645 and CGSSA00_RS24010 and CGSSA00_RS28305 and CGSSA00_RS25635 and CGSSA00_RS25770 and CGSSA00_RS25745 and unknown genes and CGSSA00_RS25680 and CGSSA00_RS23100 and CGSSA00_RS22680 and CGSSA00_RS19570 and CGSSA00_RS25695 and CGSSA00_RS22925 and CGSSA00_RS27565 and CGSSA00_RS25750 and CGSSA00_RS25425 and CGSSA00_RS28300 and CGSSA00_RS25755 and CGSSA00_RS16635 and CGSSA00_RS21090 and CGSSA00_RS23845 and CGSSA00_RS25760 and CGSSA00_RS25720 and (CGSSA00_RS23530 or CGSSA00_RS25705) and CGSSA00_RS16440 and CGSSA00_RS25690 and CGSSA00_RS25735 and CGSSA00_RS23955 and (CGSSA00_RS23885 or CGSSA00_RS23890) and CGSSA00_RS16620 and CGSSA00_RS25480 and CGSSA00_RS23010 and CGSSA00_RS25675 and CGSSA00_RS16100 and (CGSSA00_RS29375 or CGSSA00_RS23525 or CGSSA00_RS15980) and CGSSA00_RS16530 and CGSSA00_RS16615 and CGSSA00_RS16885 and CGSSA00_RS23745 and CGSSA00_RS17080 and CGSSA00_RS16305 and CGSSA00_RS24720 and CGSSA00_RS25685 and CGSSA00_RS16150 and CGSSA00_RS16830 and CGSSA00_RS24365 and CGSSA00_RS25700 and CGSSA00_RS27040 and CGSSA00_RS25650 and CGSSA00_RS24045 and CGSSA00_RS22910 and CGSSA00_RS24015 and CGSSA00_RS25725 and CGSSA00_RS25485 and CGSSA00_RS16365 and CGSSA00_RS27035 and CGSSA00_RS22795 and CGSSA00_RS24040 and CGSSA00_RS21080 and CGSSA00_RS24005 and unknown gene and CGSSA00_RS23965 and CGSSA00_RS25710 and CGSSA00_RS15470 and CGSSA00_RS25775 and CGSSA00_RS25765 and CGSSA00_RS25655 and CGSSA00_RS25740 | -
rtranscription: RNA transcription | → RNA transcription | cytosol | - | CGSSA00_RS15485 and CGSSA00_RS22920 and CGSSA00_RS22885 and unknown gene and CGSSA00_RS19625 and CGSSA00_RS16030 and CGSSA00_RS25640 and unknown gene and CGSSA00_RS23065 and CGSSA00_RS24030 and CGSSA00_RS19630 and CGSSA00_RS24025 and CGSSA00_RS19520 | -
Boundary reactions, cytosol, leaves the system: 4-Hydroxy-benzyl alcohol; 5-deoxyribose; 5-Methylthio-D-ribose; S-Adenosyl-4-methylthio-2-oxobutanoate; Hydroquinone; Sodium; Biotin; 5-Deoxyadenosine; teichuronic acid (GlcA + GalNac, 45 repeating unit).
Boundary reactions, cytosol, both ways: 4,5-dihydroxy-2,3-pentanedione; Produced biomass; Peptidoglycan polymer (n-1 subunits); Sulfur.
Boundary reactions, extracellular space, both ways: 2-Oxobutanoate; 5-Aminosalicylic Acid (Mesalamine); Acetate; N-Acetyl-5-Aminosalicylic Acid; Acetaldehyde; N-acetyl-D-glucosamine; N-Acetylisoniazid; N-acetylneuraminate; (R)-Acetoin; Adenine; Adenosine; Adenosylcobalamin; 2-Oxoglutarate; D-alanine; L-alanine; L-alanyl-L-aspartate; L-alanyl-L-glutamine; L-alanyl-L-glutamate; L-alanylglycine; L-alanyl-L-histidine; L-alanyl-L-leucine; L-alanyl-L-threonine; L-arabinose; Arbutin; L-arginine; Arsenobetaine; arsenite; arsenate; L-aspartate; Biotin; benzoate; Benzamide; calcium(2+); Cob(I)alamin; Cadmium; L-cysteinylglycine; Choline; Choline sulfate; Citrate; Chloride; Carbon dioxide; Co2+; L-Carnitine; crotonobetaine; Cu2+; L-cysteine; Cytidine; 2-deoxyadenosine; Deoxycytidine; Gemcitabine; 2,2-Difluorodeoxyuridine; Deoxyguanosine; Diacetyl; Deoxyinosine; 2-deoxy-D-ribose; Deoxyuridine; Ethanol; formaldehyde; Fe2+; Fe3+; Ferrichrome; Formate; D-Fructose; L-Fucose 1-phosphate; D-Glucose 6-phosphate; D-Galactose; galactitol; D-Glucosamine; gamma-butyrobetaine; D-glucose; D-gluconate; L-glutamine; L-glutamate; Glycine; Glycyl-L-asparagine; Glycyl-L-aspartate; glycine betaine; Glycerol; Glycerol 3-phosphate; Gly-Cys; Glycyl-L-glutamine; Glycyl-L-glutamate; Glycylleucine; Glycyl-L-methionine; Glycylphenylalanine; Glycylproline; Glycyl-L-tyrosine; proton; Water; Hydrogen sulfide; Hg2+; L-histidine; L-isoleucine; Inosine; Isoniazid; potassium; D-lactate; L-lactate; Lactose; L-leucine; L-lysine; L-malate; Maltose; Maltohexaose; maltotriose; D-Mannose; D-Mannose 6-phosphate; methanol; D-Methionine; L-methionine; L-methionyl-L-alanine; L-methionine-R-sulfoxide; L-Methionine Sulfoxide; magnesium; Mn2+; D-Mannitol; Menaquinone 7; Menaquinone 8; Nitrous oxide; Sodium; Nicotinate; Nicotinamide; Ammonium; nickel; Nitric oxide; Nitrite; Nitrate; O2; Ornithine; Lead; Protoheme; hydrogenphosphate; Pimelate; (R)-Pantothenate; Diphosphate; L-proline; Putrescine; R406; R788 (Fostamatinib); D-ribose; Riboflavin; Salicin; D-glucitol; D-serine; L-serine; Siroheme; sulfate; Spermidine; Succinate; Sucrose.
Boundary reactions, extracellular space, both ways: Thiamin; Thymidine; trimethylamine; Trimethylamine N-oxide; Trehalose; uracil; Urea; Uridine; L-valine; Xanthine; Zinc.